One subsystem of Generated by homology with MetaCyc database (JunGeng/Microbiota-D3), a genome-scale metabolic model of Pseudocoprococcus catus: 4 reactions and 4 genes.

1. glucose-1-phosphate thymidylyltransferase;dTDP-glucose pyrophosphorylase, EC 2.7.7.24
   alpha-D-glucopyranose 1-phosphate + H+ + dTTP -> dTDP-alpha-D-glucose + diphosphate  (system)
   Genes: WP_117527526.1

2. dTDP-glucose 4,6-dehydratase;dTDP-D-glucose 4,6-dehydratase;dTDP-glucose-4,6-dehydratase, EC 4.2.1.46
   dTDP-alpha-D-glucose -> dTDP-4-dehydro-6-deoxy-alpha-D-glucopyranose + H2O  (system)
   Genes: WP_117528986.1

3. dTDP-4-dehydro-6-deoxy-alpha-D-glucose 3,5-epimerase;dTDP-4-dehydrorhamnose 3,5-epimerase;dTDP-4-keto-6-deoxyglucose 3,5-epimerase;dTDP-4-dehydro-6-deoxy-glucose-3,5-epimerase;dTDP-alpha-L-rhamnose synthase, EC 5.1.3.13
   dTDP-4-dehydro-6-deoxy-alpha-D-glucopyranose -> dTDP-4-dehydro-beta-L-rhamnose  (system)
   Genes: WP_117528984.1

4. dTDP-4-dehydrorhamnose reductase;dTDP-alpha-L-rhamnose synthase, EC 1.1.1.133
   dTDP-beta-L-rhamnose + NADP+ <-> dTDP-4-dehydro-beta-L-rhamnose + NADPH + H+  (system)
   Genes: WP_117528985.1

Subsystem: dTDP-L-rhamnose biosynthesis